NAD metabolism in Streptococcus mutans 14D
Subsystem of AGORA2 Streptococcus mutans 14D, a genome-scale metabolic model of Streptococcus mutans 14D, version 2.01. It holds 14 reactions and 16 genes.

1. NAD Kinase (NADK), EC 2.7.1.23
   ATP + NAD+ => ADP + H+ + NADP+  (cytosol)
   Genes: SMU92_RS08675

2. NAD kinase (dTTP) (NADK2), EC 2.7.1.23
   dTTP + NAD+ => dTDP + H+ + NADP+  (cytosol)
   Genes: SMU92_RS08675

3. nicotinamide-nucleotide adenylyltransferase (NMNAT), EC 2.7.7.1, 2.7.7.18
   ATP + H+ + NMN => NAD+ + Diphosphate  (cytosol)
   Genes: SMU92_RS02105

4. NMN phosphatase (NMNPH), EC 3.1.3.2
   ADP + H+ + NMN => ATP + N-Ribosylnicotinamide  (cytosol)
   Genes: SMU92_RS09130

5. Purine-Nucleoside Phosphorylase (PNP), EC 2.4.2.-, 2.4.2.1
   phosphate + N-Ribosylnicotinamide <=> H+ + Nicotinamide + alpha-D-Ribose 1-phosphate  (cytosol)
   Genes: (SMU92_RS03500 or SMU92_RS03510) or SMU92_RS03500 or (WP_002265569.1 or WP_002268687.1 or WP_002264102.1)

6. nicotinamidase (NNAM), EC 3.5.1.19
   H2O + Nicotinamide => Nicotinate + Ammonium  (cytosol)
   Genes: SMU92_RS03330

7. NAPRTase (NAPRT), EC 2.4.2.11
   H+ + Nicotinate + 5-Phospho-alpha-D-ribose 1-diphosphate => Nicotinate D-ribonucleotide + Diphosphate  (cytosol)
   Genes: WP_002271803.1 or SMU92_RS05010

8. Nicotinate-Nucleotide Adenylyltransferase (NNATr), EC 2.7.7.1, 2.7.7.18
   ATP + H+ + Nicotinate D-ribonucleotide => Deamino-NAD+ + Diphosphate  (cytosol)
   Genes: 857113.3.1494_4.peg

9. NAD synthase (nh3) (NADS1), EC 6.3.1.5, 6.3.5.1
   ATP + Deamino-NAD+ + Ammonium => AMP + H+ + NAD+ + Diphosphate  (cytosol)
   Genes: 857113.3.910.peg

10. NAD Synthase (Glutamine-Hydrolysing) (NADS2), EC 6.3.5.1
   ATP + Deamino-NAD+ + L-glutamine + H2O => AMP + L-glutamate + H+ + NAD+ + Diphosphate  (cytosol)
   Genes: WP_002292816.1

11. Nicotinate-nucleotide dimethylbenzimidazole phosphoribosyltransferase (NNDMBRT), EC 2.4.2.21
   5,6-Dimethylbenzimidazole + Nicotinate D-ribonucleotide => N1-(5-Phospho-alpha-D-ribosyl)-5,6-dimethylbenzimidazole + H+ + Nicotinate  (cytosol)

12. nucleotide phosphatase (NP1_r), EC 2.4.2.1
   H+ + Nicotinate + alpha-D-Ribose 1-phosphate <=> Nicotinate D-ribonucleoside + phosphate  (cytosol)
   Genes: (SMU92_RS03510 or SMU92_RS03500) or (WP_002265569.1 or WP_002268687.1 or WP_002264102.1)

13. Nicotinate D-Ribonucleotide Phosphohydrolase (NT5C), EC 3.1.3.-, 3.1.3.5
   H2O + Nicotinate D-ribonucleotide => Nicotinate D-ribonucleoside + phosphate  (cytosol)
   Genes: SMU92_RS01615

14. NADH peroxidase (NPR)
   Hydrogen peroxide + H+ + NADH => 2 H2O + NAD+  (cytosol)
   Genes: SMU92_RS09005 or SMU92_RS09005